# Cardiolipin Biosynthesis CL(16:1(9Z)/20:4(5Z,8Z,11Z,14Z)/20:2(11Z,14Z)/20:4(5Z,8Z,11Z,14Z)) (SMP0211080)

Organism: Homo sapiens
Category: Metabolite Pathway / Metabolic

## Description
Cardiolipin (CL) is an important component of the inner mitochondrial membrane where it constitutes about 20% of the total lipid composition. It is essential for the optimal function of numerous enzymes that are involved in mitochondrial energy metabolism (Wikipedia). Cardiolipin biosynthesis occurs mainly in the mitochondria, but there also exists an alternative synthesis route for CDP-diacylglycerol that takes place in the endoplasmic reticulum. This second route may supplement this pathway. All membrane-localized enzymes are coloured dark green in the image. First, dihydroxyacetone phosphate (or glycerone phosphate) from glycolysis is used by the cytosolic enzyme glycerol-3-phosphate dehydrogenase [NAD(+)] to synthesize sn-glycerol 3-phosphate. Second, the mitochondrial outer membrane enzyme glycerol-3-phosphate acyltransferase esterifies an acyl-group to the sn-1 position of sn-glycerol 3-phosphate to form 1-acyl-sn-glycerol 3-phosphate (lysophosphatidic acid or LPA). Third, the enzyme 1-acyl-sn-glycerol-3-phosphate acyltransferase converts LPA into phosphatidic acid (PA or 1,2-diacyl-sn-glycerol 3-phosphate) by esterifying an acyl-group to the sn-2 position of the glycerol backbone. PA is then transferred to the inner mitochondrial membrane to continue cardiolipin synthesis. Fourth, magnesium-dependent phosphatidate cytidylyltransferase catalyzes the conversion of PA into CDP-diacylglycerol. Fifth, CDP-diacylglycerol--glycerol-3-phosphate 3-phosphatidyltransferase synthesizes phosphatidylglycerophosphate (PGP). Sixth, phosphatidylglycerophosphatase and protein-tyrosine phosphatase dephosphorylates PGP to form phosphatidylglycerol (PG). Last, cardiolipin synthase catalyzes the synthesis of cardiolipin by transferring a phosphatidyl group from a second CDP-diacylglycerol to PG. It requires a divalent metal cation cofactor.

## Reactions among these elements
1. Dihydroxyacetone phosphate + NADH => Glycerol 3-phosphate + NAD; catalyst: Glycerol-3-phosphate dehydrogenase [NAD(+)], cytoplasmic (GPD1)
2. LysoPA(16:1(9Z)/0:0) + Arachidonyl-CoA => PA(16:1(9Z)/20:4(5Z,8Z,11Z,14Z)) + Coenzyme A; catalyst: 1-Acyl-sn-glycerol-3-phosphate acyltransferase epsilon (AGPAT5)
3. Cytidine triphosphate + PA(16:1(9Z)/20:4(5Z,8Z,11Z,14Z)) => Pyrophosphate + CDP-DG(16:1(9Z)/20:4(5Z,8Z,11Z,14Z)); catalyst: Phosphatidate cytidylyltransferase 2 (CDS2)
4. CDP-DG(16:1(9Z)/20:4(5Z,8Z,11Z,14Z)) + Glycerol 3-phosphate => PGP(16:1(9Z)/20:4(5Z,8Z,11Z,14Z)) + Cytidine monophosphate; catalyst: CDP-diacylglycerol--glycerol-3-phosphate 3-phosphatidyltransferase, mitochondrial (PGS1)

## Proteins
Glycerol-3-phosphate dehydrogenase [NAD(+)], cytoplasmic (GPD1, P21695); 1-Acyl-sn-glycerol-3-phosphate acyltransferase epsilon (AGPAT5, Q9NUQ2); Phosphatidate cytidylyltransferase 2 (CDS2, O95674); CDP-diacylglycerol--glycerol-3-phosphate 3-phosphatidyltransferase, mitochondrial (PGS1, Q32NB8); Phosphatidylglycerophosphatase and protein-tyrosine phosphatase 1 (PTPMT1, Q8WUK0); Cardiolipin synthase (CRLS1, Q9UJA2); Glycerol-3-phosphate acyltransferase

## Genes in the diagram
GPAM

## Metabolites
Arachidonyl-CoA; CDP-DG(16:1(9Z)/20:4(5Z,8Z,11Z,14Z)); Coenzyme A; Cytidine monophosphate; Cytidine triphosphate; Dihydroxyacetone phosphate; Glycerol 3-phosphate; Hydrogen Ion; LysoPA(16:1(9Z)/0:0); NAD; NADH; PA(16:1(9Z)/20:4(5Z,8Z,11Z,14Z)); PG(16:0/16:0); PGP(16:1(9Z)/20:4(5Z,8Z,11Z,14Z)); Phosphate; Pyrophosphate; Water

## References
PMID 16678169, PMID 21173190, PMID 22409430, PMID 18238778, PMID 16460752, PMID 24549054, PMID 7772607, PMID 14702039, PMID 17974005